Inositol phosphate metabolism in Clostridium botulinum
Subsystem of 1491.662 (emmamglass/PATHGENN), a genome-scale metabolic model of Clostridium botulinum. It holds 4 reactions and 3 genes.
The model file names no subsystems; reactions are grouped by the subsystem or pathway that their identifiers have in BiGG, VMH, KEGG or MetaCyc, so a group may be only a fragment of its pathway.
Identifiers like arf:AR1Y2_2785 are KEGG genes, often of other species, which seem to stand in for this genome's matching genes.

1. D-Chiro-Inositol:Nad+ Oxidoreductase, EC 1.1.1.18, 1.1.1.369
   (+)-chiro-inositol + NAD ⇌ (2R,3R,4S,5S,6R)-2,3,4,5,6-pentahydroxycyclohexanone + NADH + H+  (cytosol)
   Genes: arf:AR1Y2_2785

2. 1D-myo-Inositol 1-phosphate phosphohydrolase, EC 3.1.3.25
   Inositol 1-phosphate + H2O → Phosphate + L-Inositol  (cytosol)
   Genes: top:TOPB45_0628

3. 1D-myo-Inositol 4-phosphate phosphohydrolase, EC 3.1.3.25
   Inositol 4-phosphate + H2O → Phosphate + L-Inositol  (cytosol)
   Genes: top:TOPB45_0628

4. scyllo-inositol:NADP+ oxidoreductase, EC 1.1.1.-, 1.1.1.371
   scyllo-Inositol + NADP ⇌ NADPH + H+ + 2-Inosose  (cytosol)
   Genes: cbi:CLJ_B2208